Cardiolipin Biosynthesis CL(a-13:0/i-24:0/18:2(9Z,11Z)/i-21:0) (SMP0048815, PW049723)

Organism: Homo sapiens
Category: Disease

Summary:
Cardiolipin (CL) is an important component of the inner mitochondrial membrane where it constitutes about 20% of the total lipid composition. It is essential for the optimal function of numerous enzymes that are involved in mitochondrial energy metabolism. (Wikipedia) Cardiolipin biosynthesis occurs mainly in the mitochondria, but there also exists an alternative synthesis route for CDP-diacylglycerol that takes place in the endoplasmic reticulum. This second route may supplement this pathway. All membrane-localized enzymes are coloured dark green in the image. First, dihydroxyacetone phosphate (or glycerone phosphate) from glycolysis is used by the cytosolic enzyme glycerol-3-phosphate dehydrogenase [NAD(+)] to synthesize sn-glycerol 3-phosphate. Second, the mitochondrial outer membrane enzyme glycerol-3-phosphate acyltransferase esterifies an acyl-group to the sn-1 position of sn-glycerol 3-phosphate to form 1-acyl-sn-glycerol 3-phosphate (lysophosphatidic acid or LPA). Third, the enzyme 1-acyl-sn-glycerol-3-phosphate acyltransferase converts LPA into phosphatidic acid (PA or 1,2-diacyl-sn-glycerol 3-phosphate) by esterifying an acyl-group to the sn-2 position of the glycerol backbone. PA is then transferred to the inner mitochondrial membrane to continue cardiolipin synthesis. Fourth, magnesium-dependent phosphatidate cytidylyltransferase catalyzes the conversion of PA into CDP-diacylglycerol. Fifth, CDP-diacylglycerol--glycerol-3-phosphate 3-phosphatidyltransferase synthesizes phosphatidylglycerophosphate (PGP). Sixth, phosphatidylglycerophosphatase and protein-tyrosine phosphatase dephosphorylates PGP to form phosphatidylglycerol (PG). Last, cardiolipin synthase catalyzes the synthesis of cardiolipin by transferring a phosphatidyl group from a second CDP-diacylglycerol to PG. It requires a divalent metal cation cofactor. Newly synthesized cardiolipins undergo remodeling, a process carried out by the enzyme tafazzin. A mutated tafazzin gene disrupts this post-synthetic remodeling and causes Barth syndrome (BTHS), an X-linked human disease (PMID: 16973164). BTHS patients seem to lack acyl specificity and consequently, many potential cardiolipin species can exist (PMID: 16226238).

Proteins:
Phosphatidate cytidylyltransferase 2 (CDS2, O95674); Cardiolipin synthase (CRLS1, Q9UJA2); CDP-diacylglycerol--glycerol-3-phosphate 3-phosphatidyltransferase, mitochondrial (PGS1, Q32NB8); Glycerol-3-phosphate acyltransferase 1, mitochondrial (GPAM, Q9HCL2); Glycerol-3-phosphate dehydrogenase [NAD(+)], cytoplasmic (GPD1, P21695); Phosphatidylglycerophosphatase and protein-tyrosine phosphatase 1 (PTPMT1, Q8WUK0); 1-acyl-sn-glycerol-3-phosphate acyltransferase epsilon (AGPAT5, Q9NUQ2)

Metabolites:
Anteisotridecanoyl-CoA; CDP-DG(18:2(9Z,11Z)/i-21:0); CDP-DG(a-13:0/i-24:0); CL(a-13:0/i-24:0/18:2(9Z,11Z)/i-21:0); Coenzyme A; Cytidine monophosphate; Cytidine triphosphate; Dihydroxyacetone phosphate; Glycerol 3-phosphate; Hydrogen Ion; Isotetracosanoyl-CoA; LPA(a-13:0/0:0); NAD; NADH; PA(a-13:0/i-24:0); PG(a-13:0/i-24:0); PGP(a-13:0/i-24:0); Phosphate; Pyrophosphate; Water

Reactions and transport:
1. NADH + Dihydroxyacetone phosphate + Hydrogen Ion => NAD + Glycerol 3-phosphate; catalyst: Glycerol-3-phosphate dehydrogenase [NAD(+)], cytoplasmic (GPD1)
2. Anteisotridecanoyl-CoA + Glycerol 3-phosphate => Coenzyme A + LPA(a-13:0/0:0); catalyst: Glycerol-3-phosphate acyltransferase 1, mitochondrial (GPAM)
3. Isotetracosanoyl-CoA + LPA(a-13:0/0:0) => Coenzyme A + PA(a-13:0/i-24:0); catalyst: 1-acyl-sn-glycerol-3-phosphate acyltransferase epsilon (AGPAT5)
4. PA(a-13:0/i-24:0) + Cytidine triphosphate => CDP-DG(a-13:0/i-24:0) + Pyrophosphate; catalyst: Phosphatidate cytidylyltransferase 2 (CDS2); EC 2.7.7.41
5. CDP-DG(a-13:0/i-24:0) + Glycerol 3-phosphate => Cytidine monophosphate + PGP(a-13:0/i-24:0); catalyst: CDP-diacylglycerol--glycerol-3-phosphate 3-phosphatidyltransferase, mitochondrial (PGS1); EC 2.7.8.5
6. Water + PGP(a-13:0/i-24:0) => PG(a-13:0/i-24:0) + Phosphate; catalyst: Phosphatidylglycerophosphatase and protein-tyrosine phosphatase 1 (PTPMT1)
7. PG(a-13:0/i-24:0) + CDP-DG(18:2(9Z,11Z)/i-21:0) => Cytidine monophosphate + CL(a-13:0/i-24:0/18:2(9Z,11Z)/i-21:0); catalyst: Cardiolipin synthase (CRLS1)

Linked pathways:
Glycolysis via Dihydroxyacetone phosphate

References:
PMID 16678169, PMID 21173190, PMID 22409430, PMID 18238778, PMID 16460752, PMID 24549054, PMID 7772607, PMID 14702039, PMID 17974005